Transport in an organism or community that the file does not name
Subsystem of EColiGenomeScale (ECGS) (klamt-lab/CommModelPy), a genome-scale metabolic model of an organism or community that the file does not name. It holds 181 reactions.
The model file names no subsystems; reactions are grouped by the subsystem or pathway that their identifiers have in BiGG, VMH, KEGG or MetaCyc, so a group may be only a fragment of its pathway.

1. DM_4CRSOL
   p-Cresol [cytosol] → 4CRSOL [external_Species]

2. DM_AACALD
   Aminoacetaldehyde [cytosol] → AACALD [external_Species]

3. DM_MTHTHF
   (2R,4S)-2-methyl-2,3,3,4-tetrahydroxytetrahydrofuran [cytosol] → MTHTHF [external_Species]

4. DM_OXAM
   Oxamate [cytosol] → OXAM [external_Species]

5. EX_12ppd-R(e)
   (R)-Propane-1,2-diol [extracellular space] → (R)-Propane-1,2-diol [external_Species]

6. EX_12ppd-S(e)
   (S)-Propane-1,2-diol [extracellular space] → (S)-Propane-1,2-diol [external_Species]

7. EX_14glucan(e)
   1,4-alpha-D-glucan [extracellular space] → 1,4-alpha-D-glucan [external_Species]

8. EX_23camp(e)
   2#,3#-CyclicAMP [extracellular space] → 2',3'-Cyclic AMP [external_Species]

9. EX_23ccmp(e)
   2#,3#-CyclicCMP [extracellular space] → 2',3'-Cyclic CMP [external_Species]

10. EX_23cgmp(e)
   2#,3#-CyclicGMP [extracellular space] → 2',3'-Cyclic GMP [external_Species]

11. EX_23cump(e)
   2#,3#-CyclicUMP [extracellular space] → 2',3'-Cyclic UMP [external_Species]

12. EX_23dappa(e)
   2,3-diaminopropionate [extracellular space] → 2,3-diaminopropionate [external_Species]

13. EX_26dap-M(e)
   meso-2,6-Diaminoheptanedioate [extracellular space] → Meso-2,6-Diaminoheptanedioate [external_Species]

14. EX_34dhpac(e)
   3,4-Dihydroxyphenylacetaldehyde [extracellular space] → 3,4-Dihydroxyphenylacetaldehyde [external_Species]

15. EX_3amp(e)
   3#-AMP [extracellular space] → 3 AMP C10H12N5O7P [external_Species]

16. EX_3cmp(e)
   3#-cmp [extracellular space] → 3 CMP C9H12N3O8P [external_Species]

17. EX_3gmp(e)
   3#-GMP [extracellular space] → Guanosine 3 phosphate C10H12N5O8P [external_Species]

18. EX_3hcinnm(e)
   3-hydroxycinnamicacid [extracellular space] → 3-hydroxycinnamic acid [external_Species]

19. EX_3hpp(e)
   3-Hydroxypropanoate [extracellular space] → 3-Hydroxypropanoate [external_Species]

20. EX_3hpppn(e)
   3-(3-hydroxy-phenyl)propionate [extracellular space] → 3-(3-hydroxy-phenyl)propionate [external_Species]

21. EX_3ump(e)
   3#-UMP [extracellular space] → 3 UMP C9H11N2O9P [external_Species]

22. EX_5dglcn(e)
   5-Dehydro-D-gluconate [extracellular space] → 5-Dehydro-D-gluconate [external_Species]

23. EX_5mtr(e)
   5-Methylthio-D-ribose [extracellular space] → 5-Methylthio-D-ribose [external_Species]

24. EX_LalaDglu(e)
   L-alanine-D-glutamate [extracellular space] → L-alanine-D-glutamate [external_Species]

25. EX_LalaDgluMdap(e)
   L-alanine-D-glutamate-meso-2,6-diaminoheptanedioate [extracellular space] → L-alanine-D-glutamate-meso-2,6-diaminoheptanedioate [external_Species]

26. EX_LalaDgluMdapDala(e)
   L-alanine-D-glutamate-meso-2,6-diaminoheptanedioate-D-alanine [extracellular space] → L-alanine-D-glutamate-meso-2,6-diaminoheptanedioate-D-alanine [external_Species]

27. EX_LalaLglu(e)
   L-alanine-L-glutamate [extracellular space] → L-alanine-L-glutamate [external_Species]

28. EX_acgal1p(e)
   N-Acetyl-D-galactosamine1-phosphate [extracellular space] → N-Acetyl-D-galactosamine 1-phosphate [external_Species]

29. EX_acgam1p(e)
   N-Acetyl-D-glucosamine1-phosphate [extracellular space] → N-Acetyl-D-glucosamine 1-phosphate [external_Species]

30. EX_acmum(e)
   N-Acetylmuramate [extracellular space] → N-Acetylmuramate [external_Species]

31. EX_acolipa(e)
   4-Amino-4-deoxy-L-arabinosemodifiedcoreoligosaccharidelipidA [extracellular space] → 4-Amino-4-deoxy-L-arabinose modified core oligosaccharide lipid A [external_Species]

32. EX_acser(e)
   O-Acetyl-L-serine [extracellular space] → O-Acetyl-L-serine [external_Species]

33. EX_ag(e)
   silver [extracellular space] → Silver [external_Species]

34. EX_agm(e)
   Agmatine [extracellular space] → Agmatine [external_Species]

35. EX_ala-B(e)
   beta-Alanine [extracellular space] → ala-B [external_Species]

36. EX_ala-D(e)
   D-Alanine [extracellular space] → ala-D [external_Species]

37. EX_ala-L(e)
   L-Alanine [extracellular space] → ala-L [external_Species]

38. EX_all-D(e)
   D-Allose [extracellular space] → all-D [external_Species]

39. EX_anhgm(e)
   N-Acetyl-D-glucosamine(anhydrous)N-Acetylmuramicacid [extracellular space] → N-Acetyl-D-glucosamine(anhydrous)N-Acetylmuramic acid [external_Species]

40. EX_arab-L(e)
   L-Arabinose [extracellular space] → arab-L [external_Species]

41. EX_arbtn(e)
   aerobactinminusFe3 [extracellular space] → Aerobactin minus Fe3 [external_Species]

42. EX_arbtn-fe3(e)
   Aerobactin [extracellular space] → arbtn-fe3 [external_Species]

43. EX_arg-L(e)
   L-Arginine [extracellular space] → arg-L [external_Species]

44. EX_ascb-L(e)
   L-Ascorbate [extracellular space] → ascb-L [external_Species]

45. EX_asn-L(e)
   L-Asparagine [extracellular space] → asn-L [external_Species]

46. EX_asp-L(e)
   L-Aspartate [extracellular space] → asp-L [external_Species]

47. EX_cm(e)
   Chloramphenicol [extracellular space] → Chloramphenicol [external_Species]

48. EX_colipa(e)
   coreoligosaccharidelipidA [extracellular space] → Core oligosaccharide lipid A [external_Species]

49. EX_colipap(e)
   coreoligosaccharidelipidAdiphosphate [extracellular space] → Core oligosaccharide lipid A diphosphate [external_Species]

50. EX_cpgn(e)
   coprogen [extracellular space] → Coprogen [external_Species]

51. EX_cpgn-un(e)
   coprogenunloaded(noFe(III)) [extracellular space] → cpgn-un [external_Species]

52. EX_crn-D(e)
   D-Carnitine [extracellular space] → crn-D [external_Species]

53. EX_cu(e)
   Cu+ [extracellular space] → Cu+ [external_Species]

54. EX_cyan(e)
   Hydrogencyanide [extracellular space] → Hydrogen cyanide [external_Species]

55. EX_cys-D(e)
   D-Cysteine [extracellular space] → cys-D [external_Species]

56. EX_cys-L(e)
   L-Cysteine [extracellular space] → cys-L [external_Species]

57. EX_dad-2(e)
   Deoxyadenosine [extracellular space] → dad-2 [external_Species]

58. EX_damp(e)
   dAMP [extracellular space] → DAMP C10H12N5O6P [external_Species]

59. EX_dca(e)
   Decanoate(n-C10:0) [extracellular space] → Decanoate (n-C10:0) [external_Species]

60. EX_dcmp(e)
   dCMP [extracellular space] → DCMP C9H12N3O7P [external_Species]

61. EX_dgmp(e)
   dGMP [extracellular space] → DGMP C10H12N5O7P [external_Species]

62. EX_dha(e)
   Dihydroxyacetone [extracellular space] → Dihydroxyacetone [external_Species]

63. EX_dimp(e)
   dIMP [extracellular space] → DIMP C10H12N4O7P [external_Species]

64. EX_doxrbcn(e)
   doxorubicin [extracellular space] → Doxorubicin [external_Species]

65. EX_dump(e)
   dUMP [extracellular space] → DUMP C9H11N2O8P [external_Species]

66. EX_eca4colipa(e)
   (enterobacterialcommonantigen)x4coreoligosaccharidelipidA [extracellular space] → (enterobacterial common antigen)x4 core oligosaccharide lipid A [external_Species]

67. EX_enlipa(e)
   phosphoethanolamineKDO(2)-lipid(A) [extracellular space] → Phosphoethanolamine KDO(2)-lipid (A) [external_Species]

68. EX_enter(e)
   Enterochelin [extracellular space] → Enterochelin [external_Species]

69. EX_f6p(e)
   D-Fructose6-phosphate [extracellular space] → D-Fructose 6-phosphate [external_Species]

70. EX_fe3dcit(e)
   Fe(III)dicitrate [extracellular space] → Fe(III)dicitrate [external_Species]

71. EX_fe3dhbzs(e)
   ferric2,3-dihydroxybenzoylserine [extracellular space] → Ferric 2,3-dihydroxybenzoylserine [external_Species]

72. EX_fe3hox(e)
   Fe(III)hydroxamate [extracellular space] → Fe(III)hydroxamate [external_Species]

73. EX_fe3hox-un(e)
   Fe(III)hydoxamate,unloaded [extracellular space] → fe3hox-un [external_Species]

74. EX_fecrm-un(e)
   FerrichromeminusFe(III) [extracellular space] → fecrm-un [external_Species]

75. EX_feenter(e)
   Fe-enterobactin [extracellular space] → Fe-enterobactin [external_Species]

76. EX_feoxam(e)
   ferroxamine [extracellular space] → Generic ferrioxamine-Fe-III [external_Species]

77. EX_feoxam-un(e)
   ferroxamineminusFe(3) [extracellular space] → feoxam-un [external_Species]

78. EX_frulys(e)
   fructoselysine [extracellular space] → Fructoselysine [external_Species]

79. EX_fuc-L(e)
   L-Fucose [extracellular space] → fuc-L [external_Species]

80. EX_fusa(e)
   fusidicacid [extracellular space] → Fusidic acid [external_Species]

81. EX_g1p(e)
   D-Glucose1-phosphate [extracellular space] → D-Glucose 1-phosphate [external_Species]

82. EX_g3pc(e)
   sn-Glycero-3-phosphocholine [extracellular space] → Sn-Glycero-3-phosphocholine [external_Species]

83. EX_g3pe(e)
   sn-Glycero-3-phosphoethanolamine [extracellular space] → Sn-Glycero-3-phosphoethanolamine [external_Species]

84. EX_g3pg(e)
   Glycerophosphoglycerol [extracellular space] → Glycerophosphoglycerol [external_Species]

85. EX_g3pi(e)
   sn-Glycero-3-phospho-1-inositol [extracellular space] → Sn-Glycero-3-phospho-1-inositol [external_Species]

86. EX_g3ps(e)
   Glycerophosphoserine [extracellular space] → Glycerophosphoserine [external_Species]

87. EX_gal-bD(e)
   betaD-Galactose [extracellular space] → gal-bD [external_Species]

88. EX_gal1p(e)
   alpha-D-Galactose1-phosphate [extracellular space] → Alpha-D-Galactose 1-phosphate [external_Species]

89. EX_galct-D(e)
   D-Galactarate [extracellular space] → galct-D [external_Species]

90. EX_galctn-D(e)
   D-Galactonate [extracellular space] → galctn-D [external_Species]

91. EX_galctn-L(e)
   L-Galactonate [extracellular space] → galctn-L [external_Species]

92. EX_gam6p(e)
   D-Glucosamine6-phosphate [extracellular space] → D-Glucosamine 6-phosphate [external_Species]

93. EX_gdp(e)
   GDP [extracellular space] → GDP C10H12N5O11P2 [external_Species]

94. EX glc(e) (EX_glc(D_e))
   D-Glucose [extracellular space] ⇌ glc-D [external_Species]

95. EX_glcur1p(e)
   D-Glucuronate1-phosphate [extracellular space] → D-Glucuronate 1-phosphate [external_Species]

96. EX_gln-L(e)
   L-Glutamine [extracellular space] → gln-L [external_Species]

97. EX_glu-L(e)
   L-Glutamate [extracellular space] → glu-L [external_Species]

98. EX_glyald(e)
   D-Glyceraldehyde [extracellular space] → D-Glyceraldehyde [external_Species]

99. EX_glyc-R(e)
   (R)-Glycerate [extracellular space] → (R)-Glycerate [external_Species]

100. EX_glyc2p(e)
   Glycerol2-phosphate [extracellular space] → Glycerol 2-phosphate [external_Species]

101. EX_gmp(e)
   GMP [extracellular space] → GMP C10H12N5O8P [external_Species]

102. EX_hacolipa(e)
   hepta-acylatedcoreoligosaccharidelipidA(E.coli) [extracellular space] → Hepta-acylated core oligosaccharide lipid A (E. coli) [external_Species]

103. EX_halipa(e)
   hepta-acylatedKDO(2)-lipid(A) [extracellular space] → Hepta-acylated KDO(2)-lipid (A) [external_Species]

104. EX_hdcea(e)
   Hexadecenoate(n-C16:1) [extracellular space] → Hexadecenoate (n-C16:1) [external_Species]

105. EX_his-L(e)
   L-Histidine [extracellular space] → his-L [external_Species]

106. EX_hom-L(e)
   L-Homoserine [extracellular space] → hom-L [external_Species]

107. EX_hxa(e)
   Hexanoate(n-C6:0) [extracellular space] → Hexanoate (n-C6:0) [external_Species]

108. EX_idon-L(e)
   L-Idonate [extracellular space] → idon-L [external_Species]

109. EX_ile-L(e)
   L-Isoleucine [extracellular space] → ile-L [external_Species]

110. EX_imp(e)
   IMP [extracellular space] → IMP C10H11N4O8P [external_Species]

111. EX_kdo2lipid4(e)
   KDO(2)-lipidIV(A) [extracellular space] → KDO(2)-lipid IV(A) [external_Species]

112. EX_lac-D(e)
   D-Lactate [extracellular space] → lac [external_Species]

113. EX_lac-L(e)
   L-Lactate [extracellular space] → lac-L [external_Species]

114. EX_leu-L(e)
   L-Leucine [extracellular space] → leu-L [external_Species]

115. EX_lipa(e)
   KDO(2)-lipid(A) [extracellular space] → KDO(2)-lipid (A) [external_Species]

116. EX_lipa_cold(e)
   coldadaptedKDO(2)-lipid(A) [extracellular space] → Cold adapted KDO(2)-lipid (A) [external_Species]

117. EX_lipoate(e)
   Lipoate [extracellular space] → Lipoate [external_Species]

118. EX_lys-L(e)
   L-Lysine [extracellular space] → lys-L [external_Species]

119. EX_lyx-L(e)
   L-Lyxose [extracellular space] → lyx-L [external_Species]

120. EX_mal-D(e)
   D-Malate [extracellular space] → mal-D [external_Species]

121. EX_mal-L(e)
   L-Malate [extracellular space] → mal-L [external_Species]

122. EX_maltpt(e)
   Maltopentaose [extracellular space] → Maltopentaose [external_Species]

123. EX_maltttr(e)
   Maltotetraose [extracellular space] → Maltotetraose [external_Species]

124. EX_manglyc(e)
   2(alpha-D-Mannosyl)-D-glycerate [extracellular space] → 2(alpha-D-Mannosyl)-D-glycerate [external_Species]

125. EX_met-D(e)
   D-Methionine [extracellular space] → met-D [external_Species]

126. EX_met-L(e)
   L-Methionine [extracellular space] → met-L [external_Species]

127. EX_metsox-R-L(e)
   L-methionine-R-sulfoxide [extracellular space] → metsox-R-L [external_Species]

128. EX_metsox-S-L(e)
   L-MethionineSulfoxide [extracellular space] → metsox-S-L [external_Species]

129. EX_mincyc(e)
   minocycline [extracellular space] → Minocycline [external_Species]

130. EX_minohp(e)
   myo-Inositolhexakisphosphate [extracellular space] → Myo-Inositol hexakisphosphate [external_Species]

131. EX_mmet(e)
   S-Methyl-L-methionine [extracellular space] → S-Methyl-L-methionine [external_Species]

132. EX_novbcn(e)
   novobiocin [extracellular space] → Novobiocin [external_Species]

133. EX_o16a4colipa(e)
   (O16antigen)x4coreoligosaccharidelipidA [extracellular space] → (O16 antigen)x4 core oligosaccharide lipid A [external_Species]

134. EX_o2s(e)
   Superoxideanion [extracellular space] → Superoxide anion [external_Species]

135. EX_octa(e)
   octanoate(n-C8:0) [extracellular space] → Octanoate (n-C8:0) [external_Species]

136. EX_pacald(e)
   Phenylacetaldehyde [extracellular space] → Phenylacetaldehyde [external_Species]

137. EX_phe-L(e)
   L-Phenylalanine [extracellular space] → phe-L [external_Species]

138. EX_pnto-R(e)
   (R)-Pantothenate [extracellular space] → (R)-Pantothenate [external_Species]

139. EX_pro-L(e)
   L-Proline [extracellular space] → pro-L [external_Species]

140. EX_progly(e)
   L-Prolinylglycine [extracellular space] → L-Prolinylglycine [external_Species]

141. EX_psclys(e)
   psicoselysine [extracellular space] → Psicoselysine [external_Species]

142. EX_pser-L(e)
   O-Phospho-L-serine [extracellular space] → pser-L [external_Species]

143. EX_quin(e)
   Quinate [extracellular space] → Quinate [external_Species]

144. EX_r5p(e)
   alpha-D-Ribose5-phosphate [extracellular space] → Alpha-D-Ribose 5-phosphate [external_Species]

145. EX_rfamp(e)
   rifampin [extracellular space] → Rifampin [external_Species]

146. EX_rib-D(e)
   D-Ribose [extracellular space] → rib-D [external_Species]

147. EX_sbt-D(e)
   D-Sorbitol [extracellular space] → sbt-D [external_Species]

148. EX_ser-D(e)
   D-Serine [extracellular space] → ser-D [external_Species]

149. EX_ser-L(e)
   L-Serine [extracellular space] → ser-L [external_Species]

150. EX_slnt(e)
   selenite [extracellular space] → Selenite [external_Species]

151. EX_so2(e)
   sulfurdioxide [extracellular space] → Sulfur dioxide [external_Species]

152. EX_tartr-D(e)
   D-tartrate [extracellular space] → tartr-D [external_Species]

153. EX_tartr-L(e)
   L-tartrate [extracellular space] → tartr-L [external_Species]

154. EX_tcynt(e)
   Thiocyanate [extracellular space] → Thiocyanate [external_Species]

155. EX_thr-L(e)
   L-Threonine [extracellular space] → thr-L [external_Species]

156. EX_thrp(e)
   L-ThreonineO-3-phosphate [extracellular space] → L-Threonine O-3-phosphate [external_Species]

157. EX_trp-L(e)
   L-Tryptophan [extracellular space] → trp-L [external_Species]

158. EX_ttdcea(e)
   tetradecenoate(n-C14:1) [extracellular space] → Tetradecenoate (n-C14:1) [external_Species]

159. EX_ttrcyc(e)
   tetracycline [extracellular space] → Tetracycline [external_Species]

160. EX_tungs(e)
   tungstate [extracellular space] → Tungstate [external_Species]

161. EX_tyr-L(e)
   L-Tyrosine [extracellular space] → tyr-L [external_Species]

162. EX_tyrp(e)
   Phosphotyrosine [extracellular space] → Phosphotyrosine [external_Species]

163. EX_uacgam(e)
   UDP-N-acetyl-D-glucosamine [extracellular space] → UDP-N-acetyl-D-glucosamine [external_Species]

164. EX_udpacgal(e)
   UDP-N-acetyl-D-galactosamine [extracellular space] → UDP-N-acetyl-D-galactosamine [external_Species]

165. EX_udpg(e)
   UDPglucose [extracellular space] → UDPglucose [external_Species]

166. EX_udpgal(e)
   UDPgalactose [extracellular space] → UDPgalactose [external_Species]

167. EX_udpglcur(e)
   UDP-D-glucuronate [extracellular space] → UDP-D-glucuronate [external_Species]

168. EX_ump(e)
   UMP [extracellular space] → UMP C9H11N2O9P [external_Species]

169. EX_val-L(e)
   L-Valine [extracellular space] → val-L [external_Species]

170. EX_xmp(e)
   Xanthosine5#-phosphate [extracellular space] → Xanthosine 5'-phosphate [external_Species]

171. EX_xyl-D(e)
   D-Xylose [extracellular space] → xyl-D [external_Species]

172. EX_xylu-L(e)
   L-Xylulose [extracellular space] → xylu-L [external_Species]

173. ADNt2rpp
   Adenosine [periplasm] + H+ [periplasm] ⇌ Adenosine [cytosol] + H+ [cytosol]

174. D-LACtex
   D-Lactate [extracellular space] ⇌ D-Lactate [periplasm]

175. D-LACt2pp
   H+ [periplasm] + D-Lactate [periplasm] ⇌ H+ [cytosol] + D-Lactate [cytosol]

176. DsbA protein reoxidation reaction (aerobic) (DSBAO1)
   Ubiquinone-8 [cytosol] + periplasmicproteindisulfideisomeraseI(reduced) [periplasm] → Ubiquinol-8 [cytosol] + periplasmicproteindisulfideisomeraseI(oxidized) [periplasm]

177. DsbA protein reoxidation reaction (anaerobic) (DSBAO2)
   Menaquinone8 [cytosol] + periplasmicproteindisulfideisomeraseI(reduced) [periplasm] → Menaquinol8 [cytosol] + periplasmicproteindisulfideisomeraseI(oxidized) [periplasm]

178. GLCtexi
   D-Glucose [extracellular space] → D-Glucose [periplasm]

179. INSt2rpp
   H+ [periplasm] + Inosine [periplasm] ⇌ H+ [cytosol] + Inosine [cytosol]

180. L-LACtex
   L-Lactate [extracellular space] ⇌ L-Lactate [periplasm]

181. L-LACt2rpp
   H+ [periplasm] + L-Lactate [periplasm] ⇌ H+ [cytosol] + L-Lactate [cytosol]